Transport, extracellular in Lactobacillus rhamnosus LMS2 1 (part 2 of 3)
Subsystem of AGORA2 Lactobacillus rhamnosus LMS2 1, a genome-scale metabolic model of Lactobacillus rhamnosus LMS2 1, version 2.01. It holds 495 reactions and 189 genes.
Reactions are grouped by the subsystem they have in other AGORA2 strains.

- Deaminated Amiodarone Glucuronide (M14) [extracellular] + H+ [extracellular] -> Deaminated Amiodarone Glucuronide (M14) [cytoplasm] + H+ [cytoplasm]. Glucuronate transport in via proton symport Deaminated Amiodarone Glucuronide (M14), no gene assigned.
- Deaminated Amiodarone (M5) [cytoplasm] -> Deaminated Amiodarone (M5) [extracellular]. beta-glucuronidase reaction product export Deaminated Amiodarone (M5), no gene assigned.
- D-alanine [extracellular] + H+ [extracellular] <-> D-alanine [cytoplasm] + H+ [cytoplasm]. D-Alanine Transport via Proton Symport, encoded by 525361.3.peg.956 or 525361.3.peg.956.
- Diclofenac Acyl Glucuronide [extracellular] + H+ [extracellular] -> Diclofenac Acyl Glucuronide [cytoplasm] + H+ [cytoplasm]. Glucuronate transport in via proton symport Diclofenac Acyl Glucuronide, no gene assigned.
- Diclofenac [cytoplasm] -> Diclofenac [extracellular]. beta-glucuronidase reaction product export Diclofenac, no gene assigned.
- Di-N-Desethylamiodarone Glucuronide Conjugate (DDEA_Glc) [extracellular] + H+ [extracellular] -> Di-N-Desethylamiodarone Glucuronide Conjugate (DDEA_Glc) [cytoplasm] + H+ [cytoplasm]. Glucuronate transport in via proton symport Di-N-Desethylamiodarone Glucuronide Conjugate (DDEA_Glc), no gene assigned.
- Di-N-Desethylamiodarone (DDEA) [cytoplasm] -> Di-N-Desethylamiodarone (DDEA) [extracellular]. beta-glucuronidase reaction product export Di-N-Desethylamiodarone (DDEA), no gene assigned.
- Desmethylastemozole Glucuronide [extracellular] + H+ [extracellular] -> Desmethylastemozole Glucuronide [cytoplasm] + H+ [cytoplasm]. Glucuronate transport in via proton symport Desmethylastemozole Glucuronide, no gene assigned.
- Desmethylastemizole [cytoplasm] -> Desmethylastemizole [extracellular]. beta-glucuronidase reaction product export Desmethylastemizole, no gene assigned.
- ATP [cytoplasm] + Dextrin [extracellular] + H2O [cytoplasm] -> ADP [cytoplasm] + Dextrin [cytoplasm] + H+ [cytoplasm] + phosphate [cytoplasm]. Dextrin uptake via ABC transporter, no gene assigned.
- ATP [cytoplasm] + Gemcitabine [extracellular] + H2O [cytoplasm] -> ADP [cytoplasm] + Gemcitabine [cytoplasm] + H+ [cytoplasm] + phosphate [cytoplasm]. Gemcitabine (2,2-difluorodeoxycytidine) Purine nucleoside ABC transporter, no gene assigned.
- 2,2-Difluorodeoxyuridine [cytoplasm] -> 2,2-Difluorodeoxyuridine [extracellular]. 2,2-Difluorodeoxyuridine export, no gene assigned.
- Digoxin 16-Glucuronide [extracellular] + H+ [extracellular] -> Digoxin 16-Glucuronide [cytoplasm] + H+ [cytoplasm]. Glucuronate transport in via proton symport Digoxin 16-Glucuronide, no gene assigned.
- Digoxin [cytoplasm] -> Digoxin [extracellular]. beta-glucuronidase reaction product export Digoxin, no gene assigned.
- Deleobuvir Glucuronide [extracellular] + H+ [extracellular] -> Deleobuvir Glucuronide [cytoplasm] + H+ [cytoplasm]. Glucuronate transport in via proton symport Deleobuvir Glucuronide, no gene assigned.
- Deleobuvir [cytoplasm] -> Deleobuvir [extracellular]. beta-glucuronidase reaction product export Deleobuvir, no gene assigned.
- 5-O-Desmethyl Donepezil [cytoplasm] -> 5-O-Desmethyl Donepezil [extracellular]. beta-glucuronidase reaction product export 5-O-Desmethyl Donepezil, no gene assigned.
- 6-O-Desmethyldonepezil [cytoplasm] -> 6-O-Desmethyldonepezil [extracellular]. beta-glucuronidase reaction product export 6-O-Desmethyldonepezil, no gene assigned.
- Donepezil Metabolite M11 [extracellular] + H+ [extracellular] -> Donepezil Metabolite M11 [cytoplasm] + H+ [cytoplasm]. Glucuronate transport in via proton symport Donepezil Metabolite M11, no gene assigned.
- Donepezil Metabolite M12 [extracellular] + H+ [extracellular] -> Donepezil Metabolite M12 [cytoplasm] + H+ [cytoplasm]. Glucuronate transport in via proton symport Donepezil Metabolite M12, no gene assigned.
- Donepezil Metabolite M13 [extracellular] + H+ [extracellular] -> Donepezil Metabolite M13 [cytoplasm] + H+ [cytoplasm]. Glucuronate transport in via proton symport Donepezil Metabolite M13, no gene assigned.
- Donepezil Metabolite M14 [extracellular] + H+ [extracellular] -> Donepezil Metabolite M14 [cytoplasm] + H+ [cytoplasm]. Glucuronate transport in via proton symport Donepezil Metabolite M14, no gene assigned.
- Donepezil Metabolite M9 [cytoplasm] -> Donepezil Metabolite M9 [extracellular]. beta-glucuronidase reaction product export Donepezil Metabolite M9, no gene assigned.
- Etravarine Dihydroxylated Glucuronide [extracellular] + H+ [extracellular] -> Etravarine Dihydroxylated Glucuronide [cytoplasm] + H+ [cytoplasm]. Glucuronate transport in via proton symport Etravarine Dihydroxylated Glucuronide, no gene assigned.
- Etravarine Dihydroxylated (M4, M5, M6) [cytoplasm] -> Etravarine Dihydroxylated (M4, M5, M6) [extracellular]. beta-glucuronidase reaction product export Etravarine Dihydroxylated (M4  M5  M6), no gene assigned.
- Dihydroxyvoriconazole Glucuronide [extracellular] + H+ [extracellular] -> Dihydroxyvoriconazole Glucuronide [cytoplasm] + H+ [cytoplasm]. Glucuronate transport in via proton symport Dihydroxyvoriconazole Glucuronide, no gene assigned.
- Dihydroxyvoriconazole [cytoplasm] -> Dihydroxyvoriconazole [extracellular]. beta-glucuronidase reaction product export Dihydroxyvoriconazole, no gene assigned.
- ATP [cytoplasm] + 2-deoxy-D-ribose [extracellular] + H2O [cytoplasm] -> ADP [cytoplasm] + 2-deoxy-D-ribose [cytoplasm] + H+ [cytoplasm] + phosphate [cytoplasm]. Deoxyribose transport via ABC system, encoded by 525361.3.peg.1822 and 525361.3.peg.1823 and 525361.3.peg.1824 and 525361.3.peg.1825.
- H+ [extracellular] + D-serine [extracellular] <-> H+ [cytoplasm] + D-serine [cytoplasm]. d_Serine transport via proton symport, encoded by 525361.3.peg.956.
- Dextrorphan O-Glucuronide [extracellular] + H+ [extracellular] -> Dextrorphan O-Glucuronide [cytoplasm] + H+ [cytoplasm]. Glucuronate transport in via proton symport Dextrorphan O-Glucuronide, no gene assigned.
- Dextrorphan [cytoplasm] -> Dextrorphan [extracellular]. beta-glucuronidase reaction product export Dextrorphan, no gene assigned.
- H+ [extracellular] + D-lactate [extracellular] <-> H+ [cytoplasm] + D-lactate [cytoplasm]. D-Lactate Transport via Proton Symport, no gene assigned.
- H+ [cytoplasm] + D-lactate [extracellular] + L-malate [cytoplasm] + Sodium [extracellular] <-> H+ [extracellular] + D-lactate [cytoplasm] + L-malate [extracellular] + Sodium [cytoplasm]. Na+ lactate / malate H+ antiporter, encoded by 525361.3.peg.1734.
- 2 H+ [extracellular] + L-lactate [cytoplasm] + L-malate [extracellular] + Sodium [cytoplasm] <-> 2 H+ [cytoplasm] + L-lactate [extracellular] + L-malate [cytoplasm] + Sodium [extracellular]. malate-H+/na1[c]-lactate antiporter, encoded by 525361.3.peg.1734.
- L-lactate [extracellular] <-> L-lactate [cytoplasm]. L-lactate reversible transport reversible, no gene assigned.
- H+ [extracellular] + L-lactate [extracellular] -> H+ [cytoplasm] + L-lactate [cytoplasm]. L-lactate reversible transport in via proton symport irreversible, no gene assigned.
- L-malate [extracellular] + Sodium [extracellular] <-> L-malate [cytoplasm] + Sodium [cytoplasm]. na1[c]/malate symporter, encoded by 525361.3.peg.1734.
- Efavirenz Glucuronide [extracellular] + H+ [extracellular] -> Efavirenz Glucuronide [cytoplasm] + H+ [cytoplasm]. Glucuronate transport in via proton symport Efavirenz Glucuronide, no gene assigned.
- Efavirenz [cytoplasm] -> Efavirenz [extracellular]. beta-glucuronidase reaction product export Efavirenz, no gene assigned.
- Eltrombopag Glucuronide (M2) [extracellular] + H+ [extracellular] -> Eltrombopag Glucuronide (M2) [cytoplasm] + H+ [cytoplasm]. Glucuronate transport in via proton symport Eltrombopag Glucuronide (M2), no gene assigned.
- Eltrombopag M3 (Glucuronide Conjugate) [extracellular] + H+ [extracellular] -> Eltrombopag M3 (Glucuronide Conjugate) [cytoplasm] + H+ [cytoplasm]. Glucuronate transport in via proton symport Eltrombopag M3 (Glucuronide Conjugate), no gene assigned.
- Eltrombopag M4 (Glucuronide Conjugate) [extracellular] + H+ [extracellular] -> Eltrombopag M4 (Glucuronide Conjugate) [cytoplasm] + H+ [cytoplasm]. Glucuronate transport in via proton symport Eltrombopag M4 (Glucuronide Conjugate), no gene assigned.
- Eltrombopag [cytoplasm] -> Eltrombopag [extracellular]. beta-glucuronidase reaction product export Eltrombopag, no gene assigned.
- Estradiol c [cytoplasm] -> Estradiol c [extracellular]. beta-glucuronidase reaction product export estradiol, no gene assigned.
- Estriol c [cytoplasm] -> Estriol c [extracellular]. beta-glucuronidase reaction product export estriol, no gene assigned.
- Estrone cytosol [cytoplasm] -> Estrone cytosol [extracellular]. beta-glucuronidase reaction product export estrone, no gene assigned.
- ATP [cytoplasm] + ethanesulfonate [extracellular] + H2O [cytoplasm] -> ADP [cytoplasm] + ethanesulfonate [cytoplasm] + H+ [cytoplasm] + phosphate [cytoplasm]. ethanesulfonate transport via ABC system, encoded by 525361.3.peg.2574 and 525361.3.peg.2575.
- Ethanol [extracellular] + H+ [extracellular] <-> Ethanol [cytoplasm] + H+ [cytoplasm]. ethanol reversible transport via proton symport, no gene assigned.
- Ezetimibe Glucuronide [extracellular] + H+ [extracellular] -> Ezetimibe Glucuronide [cytoplasm] + H+ [cytoplasm]. Glucuronate transport in via proton symport Ezetimibe Glucuronide, no gene assigned.
- Ezetimibe [cytoplasm] -> Ezetimibe [extracellular]. beta-glucuronidase reaction product export Ezetimibe, no gene assigned.
- ATP [cytoplasm] + Fe2+ [extracellular] + H2O [cytoplasm] -> ADP [cytoplasm] + Fe2+ [cytoplasm] + H+ [cytoplasm] + phosphate [cytoplasm]. iron (II) transport via ABC system, encoded by 525361.3.peg.814 and 525361.3.peg.815.
- ATP [cytoplasm] + Fe3+ [extracellular] + H2O [cytoplasm] -> ADP [cytoplasm] + Fe3+ [cytoplasm] + H+ [cytoplasm] + phosphate [cytoplasm]. iron (III) transport via ABC system (EC 3.6.3.30), no gene assigned.
- ATP [cytoplasm] + Folate [cytoplasm] + H2O [cytoplasm] -> ADP [cytoplasm] + Folate [extracellular] + H+ [cytoplasm] + phosphate [cytoplasm]. Folate Transport by ABCa11, encoded by 525361.3.2755_25.peg.
- Folate [cytoplasm] -> Folate [extracellular]. Folate secretion, no gene assigned.
- Formate [extracellular] <-> Formate [cytoplasm]. formate transport via diffusion, no gene assigned.
- D-Fructose [extracellular] + Phosphoenolpyruvate [cytoplasm] -> D-Fructose 1-phosphate [cytoplasm] + Pyruvate [cytoplasm]. D-fructose transport via PEP:Pyr PTS, encoded by (525361.3.peg.1587 and 525361.3.peg.1588 and 525361.3.peg.760) or (525361.3.peg.1780 and 525361.3.peg.760) or (525361.3.peg.1780 and 525361.3.peg.760) or (525361.3.peg.1780 and 525361.3.peg.760) or (525361.3.peg.1954 and 525361.3.peg.760) or (525361.3.peg.1954 and 525361.3.peg.760) or (525361.3.peg.1954 and 525361.3.peg.760) or (525361.3.peg.2000 and 525361.3.peg.760) or (525361.3.peg.2010 and 525361.3.peg.2011 and 525361.3.peg.760) or (525361.3.peg.299 and 525361.3.peg.760) or (525361.3.peg.299 and 525361.3.peg.760) or (525361.3.peg.299 and 525361.3.peg.760).
- D-Fructose [extracellular] <-> D-Fructose [cytoplasm]. Transport of D-Fructose via Uniport, no gene assigned.
- fluvstatin-glucuronide [extracellular] + H+ [extracellular] -> fluvstatin-glucuronide [cytoplasm] + H+ [cytoplasm]. Glucuronate transport in via proton symport fluvstatin-glucuronide, no gene assigned.
- des-isopropyl-dihydro-fluvastatin-tetranor-glucuronide [extracellular] + H+ [extracellular] -> des-isopropyl-dihydro-fluvastatin-tetranor-glucuronide [cytoplasm] + H+ [cytoplasm]. Glucuronate transport in via proton symport des-isopropyl-dihydro-fluvastatin-tetranor-glucuronide, no gene assigned.
- des-isopropyl-dihydro-fluvastatin-tetranor [cytoplasm] -> des-isopropyl-dihydro-fluvastatin-tetranor [extracellular]. beta-glucuronidase reaction product export des-isopropyl-dihydro-fluvastatin-tetranor, no gene assigned.
- fluvastatin [cytoplasm] -> fluvastatin [extracellular]. beta-glucuronidase reaction product export fluvastatin, no gene assigned.
- galactitol [extracellular] + Phosphoenolpyruvate [cytoplasm] -> Galactitol 1-phosphate [cytoplasm] + Pyruvate [cytoplasm]. Galactitol transport via PEP:Pyr PTS, encoded by (525361.3.peg.1185 and 525361.3.peg.1187 and 525361.3.peg.1951 and 525361.3.peg.1976 and 525361.3.peg.2860 and 525361.3.peg.2862 and 525361.3.peg.760) or (525361.3.peg.1185 and 525361.3.peg.1187 and 525361.3.peg.760).
- ATP [cytoplasm] + gamma-butyrobetaine [extracellular] + H2O [cytoplasm] -> ADP [cytoplasm] + gamma-butyrobetaine [cytoplasm] + H+ [cytoplasm] + phosphate [cytoplasm]. gbbtn[c] ABC transport, encoded by 525361.3.peg.2295 and 525361.3.peg.2296 and 525361.3.peg.2297.
- glucuronide-conjugate of 3-methoxy-acetaminophen [extracellular] + H+ [extracellular] -> glucuronide-conjugate of 3-methoxy-acetaminophen [cytoplasm] + H+ [cytoplasm]. Glucuronate transport in via proton symport glucuronide-conjugate of 3-methoxy-acetaminophen, no gene assigned.
- D-gluconate [extracellular] + H+ [extracellular] <-> D-gluconate [cytoplasm] + H+ [cytoplasm]. D-gluconate transport via proton symport, reversible, encoded by 525361.3.peg.1014.
- D-glucuronate [extracellular] + H+ [extracellular] <-> D-glucuronate [cytoplasm] + H+ [cytoplasm]. glucuronate transport in via proton symport, no gene assigned.
- ATP [cytoplasm] + D-glucose [extracellular] + H2O [cytoplasm] -> ADP [cytoplasm] + D-glucose [cytoplasm] + H+ [cytoplasm] + phosphate [cytoplasm]. D-glucose transport via ABC system (EC 3.6.3.17), encoded by 525361.3.peg.2892 or 525361.3.peg.915.
- D-glucose [extracellular] + Phosphoenolpyruvate [cytoplasm] -> D-Glucose 6-phosphate [cytoplasm] + Pyruvate [cytoplasm]. D-glucose transport via PEP:Pyr PTS, encoded by 525361.3.peg.1988 or 525361.3.peg.2006.
- Galantamine Glucuronide [extracellular] + H+ [extracellular] -> Galantamine Glucuronide [cytoplasm] + H+ [cytoplasm]. Glucuronate transport in via proton symport Galantamine Glucuronide, no gene assigned.
- Galantamine [cytoplasm] -> Galantamine [extracellular]. beta-glucuronidase reaction product export Galantamine, no gene assigned.
- L-glutamate [extracellular] + H+ [extracellular] <-> L-glutamate [cytoplasm] + H+ [cytoplasm]. L-glutamate transport via proton symport, reversible, no gene assigned.
- ATP [cytoplasm] + Glycyl-L-asparagine [extracellular] + H2O [cytoplasm] -> ADP [cytoplasm] + Glycyl-L-asparagine [cytoplasm] + H+ [cytoplasm] + phosphate [cytoplasm]. Glycyl-L-asparagine transport via ABC system, encoded by 525361.3.peg.1059 or 525361.3.peg.1367 or 525361.3.peg.1447 or 525361.3.peg.171 or 525361.3.peg.1803 or (525361.3.peg.2385 and 525361.3.peg.2387 and 525361.3.peg.2388 and 525361.3.peg.2389) or (525361.3.peg.2505 and 525361.3.peg.2507 and 525361.3.peg.2509 and 525361.3.peg.2510) or (525361.3.peg.592 and 525361.3.peg.593 and 525361.3.peg.595 and 525361.3.peg.596).
- ATP [cytoplasm] + Glycyl-L-aspartate [extracellular] + H2O [cytoplasm] -> ADP [cytoplasm] + Glycyl-L-aspartate [cytoplasm] + H+ [cytoplasm] + phosphate [cytoplasm]. Glycyl-L-aspartate transport via ABC system, encoded by 525361.3.peg.1059 or 525361.3.peg.1367 or 525361.3.peg.1447 or 525361.3.peg.171 or 525361.3.peg.1803 or (525361.3.peg.2385 and 525361.3.peg.2387 and 525361.3.peg.2388 and 525361.3.peg.2389) or (525361.3.peg.2505 and 525361.3.peg.2507 and 525361.3.peg.2509 and 525361.3.peg.2510) or (525361.3.peg.592 and 525361.3.peg.593 and 525361.3.peg.595 and 525361.3.peg.596).
- ATP [cytoplasm] + glycine betaine [extracellular] + H2O [cytoplasm] -> ADP [cytoplasm] + glycine betaine [cytoplasm] + H+ [cytoplasm] + phosphate [cytoplasm]. Glycine betaine transport via ABC system, encoded by (525361.3.peg.1231 and 525361.3.peg.1232) or (525361.3.peg.2295 and 525361.3.peg.2296 and 525361.3.peg.2297).
- ATP [cytoplasm] + Glycerol 3-phosphate [extracellular] + H2O [cytoplasm] -> ADP [cytoplasm] + Glycerol 3-phosphate [cytoplasm] + H+ [cytoplasm] + phosphate [cytoplasm]. sn-Glycerol 3-phosphate transport via ABC system (EC 3.6.3.20), encoded by 525361.3.peg.1015 or (525361.3.peg.1090 and 525361.3.peg.1091 and 525361.3.peg.1092 and 525361.3.peg.1093) or 525361.3.peg.1776 or 525361.3.peg.912.
- ATP [cytoplasm] + Gly-Cys [extracellular] + H2O [cytoplasm] -> ADP [cytoplasm] + Gly-Cys [cytoplasm] + H+ [cytoplasm] + phosphate [cytoplasm]. Gly-Cys ABC transporter, encoded by 525361.3.peg.1059 or 525361.3.peg.1367 or 525361.3.peg.1447 or 525361.3.peg.171 or 525361.3.peg.1803 or (525361.3.peg.2385 and 525361.3.peg.2387 and 525361.3.peg.2388 and 525361.3.peg.2389) or (525361.3.peg.2505 and 525361.3.peg.2507 and 525361.3.peg.2509 and 525361.3.peg.2510) or (525361.3.peg.592 and 525361.3.peg.593 and 525361.3.peg.595 and 525361.3.peg.596).
- Glycerol [cytoplasm] <-> Glycerol [extracellular]. Glycerol Transport via Channel, encoded by (525361.3.peg.1348 and 525361.3.peg.1349) or 525361.3.peg.1896 or 525361.3.peg.2160.
- ATP [cytoplasm] + Glycyl-L-glutamine [extracellular] + H2O [cytoplasm] -> ADP [cytoplasm] + Glycyl-L-glutamine [cytoplasm] + H+ [cytoplasm] + phosphate [cytoplasm]. Glycyl-L-glutamine transport via ABC system, encoded by 525361.3.peg.1059 or 525361.3.peg.1367 or 525361.3.peg.1447 or 525361.3.peg.171 or 525361.3.peg.1803 or (525361.3.peg.2385 and 525361.3.peg.2387 and 525361.3.peg.2388 and 525361.3.peg.2389) or (525361.3.peg.2505 and 525361.3.peg.2507 and 525361.3.peg.2509 and 525361.3.peg.2510) or (525361.3.peg.592 and 525361.3.peg.593 and 525361.3.peg.595 and 525361.3.peg.596).
- ATP [cytoplasm] + Glycyl-L-glutamate [extracellular] + H2O [cytoplasm] -> ADP [cytoplasm] + Glycyl-L-glutamate [cytoplasm] + H+ [cytoplasm] + phosphate [cytoplasm]. Glycyl-L-glutamate transport via ABC system, encoded by 525361.3.peg.1059 or 525361.3.peg.1367 or 525361.3.peg.1447 or 525361.3.peg.171 or 525361.3.peg.1803 or (525361.3.peg.2385 and 525361.3.peg.2387 and 525361.3.peg.2388 and 525361.3.peg.2389) or (525361.3.peg.2505 and 525361.3.peg.2507 and 525361.3.peg.2509 and 525361.3.peg.2510) or (525361.3.peg.592 and 525361.3.peg.593 and 525361.3.peg.595 and 525361.3.peg.596).
- Glycylleucine [extracellular] + H+ [extracellular] -> Glycylleucine [cytoplasm] + H+ [cytoplasm]. Transport of Glycylleucine by the Apical Pept1 Amino Acid Transporters, encoded by 525361.3.peg.1059 or 525361.3.peg.1367 or 525361.3.peg.1447 or 525361.3.peg.171 or 525361.3.peg.1803 or (525361.3.peg.2385 and 525361.3.peg.2387 and 525361.3.peg.2388 and 525361.3.peg.2389) or (525361.3.peg.2505 and 525361.3.peg.2507 and 525361.3.peg.2509 and 525361.3.peg.2510) or (525361.3.peg.592 and 525361.3.peg.593 and 525361.3.peg.595 and 525361.3.peg.596).
- ATP [cytoplasm] + Glycyl-L-methionine [extracellular] + H2O [cytoplasm] -> ADP [cytoplasm] + Glycyl-L-methionine [cytoplasm] + H+ [cytoplasm] + phosphate [cytoplasm]. Glycyl-L-methionine transport via ABC system, encoded by 525361.3.peg.1059 or 525361.3.peg.1367 or 525361.3.peg.1447 or 525361.3.peg.171 or 525361.3.peg.1803 or (525361.3.peg.2385 and 525361.3.peg.2387 and 525361.3.peg.2388 and 525361.3.peg.2389) or (525361.3.peg.2505 and 525361.3.peg.2507 and 525361.3.peg.2509 and 525361.3.peg.2510) or (525361.3.peg.592 and 525361.3.peg.593 and 525361.3.peg.595 and 525361.3.peg.596).
- ATP [cytoplasm] + Glycylphenylalanine [extracellular] + H2O [cytoplasm] -> ADP [cytoplasm] + Glycylphenylalanine [cytoplasm] + H+ [cytoplasm] + phosphate [cytoplasm]. Glycyl-L-phenylalanine transport via ABC system, encoded by 525361.3.peg.1059 or 525361.3.peg.1367 or 525361.3.peg.1447 or 525361.3.peg.171 or 525361.3.peg.1803 or (525361.3.peg.2385 and 525361.3.peg.2387 and 525361.3.peg.2388 and 525361.3.peg.2389) or (525361.3.peg.2505 and 525361.3.peg.2507 and 525361.3.peg.2509 and 525361.3.peg.2510) or (525361.3.peg.592 and 525361.3.peg.593 and 525361.3.peg.595 and 525361.3.peg.596).
- ATP [cytoplasm] + Glycylproline [extracellular] + H2O [cytoplasm] -> ADP [cytoplasm] + Glycylproline [cytoplasm] + H+ [cytoplasm] + phosphate [cytoplasm]. Glycyl-L-proline transport via ABC system, encoded by 525361.3.peg.1059 or 525361.3.peg.1367 or 525361.3.peg.1447 or 525361.3.peg.171 or 525361.3.peg.1803 or (525361.3.peg.2385 and 525361.3.peg.2387 and 525361.3.peg.2388 and 525361.3.peg.2389) or (525361.3.peg.2505 and 525361.3.peg.2507 and 525361.3.peg.2509 and 525361.3.peg.2510) or (525361.3.peg.592 and 525361.3.peg.593 and 525361.3.peg.595 and 525361.3.peg.596).
- ATP [cytoplasm] + Glycyl-L-tyrosine [extracellular] + H2O [cytoplasm] -> ADP [cytoplasm] + Glycyl-L-tyrosine [cytoplasm] + H+ [cytoplasm] + phosphate [cytoplasm]. Glycyl-L-tyrosine transport via ABC system, encoded by 525361.3.peg.1059 or 525361.3.peg.1367 or 525361.3.peg.1447 or 525361.3.peg.171 or 525361.3.peg.1803 or (525361.3.peg.2385 and 525361.3.peg.2387 and 525361.3.peg.2388 and 525361.3.peg.2389) or (525361.3.peg.2505 and 525361.3.peg.2507 and 525361.3.peg.2509 and 525361.3.peg.2510) or (525361.3.peg.592 and 525361.3.peg.593 and 525361.3.peg.595 and 525361.3.peg.596).
- Glycine [extracellular] + H+ [extracellular] <-> Glycine [cytoplasm] + H+ [cytoplasm]. Glycine Reversible Transport via Proton Symport, encoded by 525361.3.956_7.peg.
- Gemfibrozil 1-O-Beta-Glucuronide [extracellular] + H+ [extracellular] -> Gemfibrozil 1-O-Beta-Glucuronide [cytoplasm] + H+ [cytoplasm]. Glucuronate transport in via proton symport Gemfibrozil 1-O-Beta-Glucuronide, no gene assigned.
- M3 Glucuronide [extracellular] + H+ [extracellular] -> M3 Glucuronide [cytoplasm] + H+ [cytoplasm]. Glucuronate transport in via proton symport M3 Glucuronide, no gene assigned.
- Gemfibrozil M3 (Benzoic Acid Metabolite) [cytoplasm] -> Gemfibrozil M3 (Benzoic Acid Metabolite) [extracellular]. beta-glucuronidase reaction product export Gemfibrozil M3 (Benzoic Acid Metabolite), no gene assigned.
- M2 Glucuronide [extracellular] + H+ [extracellular] -> M2 Glucuronide [cytoplasm] + H+ [cytoplasm]. Glucuronate transport in via proton symport M2 Glucuronide, no gene assigned.
- Gemfibrozil M2 (Benzyl Alcohol Metabolite) [cytoplasm] -> Gemfibrozil M2 (Benzyl Alcohol Metabolite) [extracellular]. beta-glucuronidase reaction product export Gemfibrozil M2 (Benzyl Alcohol Metabolite), no gene assigned.
- M1 Glucuronide [extracellular] + H+ [extracellular] -> M1 Glucuronide [cytoplasm] + H+ [cytoplasm]. Glucuronate transport in via proton symport M1 Glucuronide, no gene assigned.
- Gemfibrozil M1 (4-Ring Hydroxylated Metabolite) [cytoplasm] -> Gemfibrozil M1 (4-Ring Hydroxylated Metabolite) [extracellular]. beta-glucuronidase reaction product export Gemfibrozil M1 (4-Ring Hydroxylated Metabolite), no gene assigned.
- Gemfibrozil [cytoplasm] -> Gemfibrozil [extracellular]. beta-glucuronidase reaction product export Gemfibrozil, no gene assigned.
- glucuronide-thiomethyl-acetaminophen conjugate [extracellular] + H+ [extracellular] -> glucuronide-thiomethyl-acetaminophen conjugate [cytoplasm] + H+ [cytoplasm]. Glucuronate transport in via proton symport glucuronide-thiomethyl-acetaminophen conjugate, no gene assigned.
- Guanine [extracellular] + H+ [extracellular] -> Guanine [cytoplasm] + H+ [cytoplasm]. guanine transport in via proton symport, no gene assigned.
- H2O [extracellular] <-> H2O [cytoplasm]. H2O Transport via Diffusion, no gene assigned.
- ATP [cytoplasm] + H2O [cytoplasm] + hexanesulfonate [extracellular] -> ADP [cytoplasm] + H+ [cytoplasm] + hexanesulfonate [cytoplasm] + phosphate [cytoplasm]. hexanesulfonate transport via ABC system, encoded by 525361.3.peg.2574 and 525361.3.peg.2575.
- ATP [cytoplasm] + H2O [cytoplasm] + Hg2+ [cytoplasm] -> ADP [cytoplasm] + H+ [cytoplasm] + Hg2+ [extracellular] + phosphate [cytoplasm]. Mercury (Hg+2) ABC transporter, encoded by 525361.3.peg.1054 or 525361.3.peg.1533 or 525361.3.peg.1593 or 525361.3.peg.746.
- 4-Amino-5-hydroxymethyl-2-methylpyrimidine [extracellular] + ATP [cytoplasm] + H2O [cytoplasm] -> 4-Amino-5-hydroxymethyl-2-methylpyrimidine [cytoplasm] + ADP [cytoplasm] + H+ [cytoplasm] + phosphate [cytoplasm]. Hydroxymethylpyrimidine transport via ABC, encoded by 525361.3.1811_26.peg or 525361.3.1812_29.peg or 525361.3.1813_28.peg.
- H+ [extracellular] + Hesperetin 3,7-Diglucuronide [extracellular] -> H+ [cytoplasm] + Hesperetin 3,7-Diglucuronide [cytoplasm]. Glucuronate transport in via proton symport Hesperetin 3 7-Diglucuronide, no gene assigned.
- H+ [extracellular] + Hesperetin 3-O-Glucuronide 7-Sulfate [extracellular] -> H+ [cytoplasm] + Hesperetin 3-O-Glucuronide 7-Sulfate [cytoplasm]. Glucuronate transport in via proton symport Hesperetin 3-O-Glucuronide 7-Sulfate, no gene assigned.
- Hesperetin 3-O-Sulfate [cytoplasm] -> Hesperetin 3-O-Sulfate [extracellular]. beta-glucuronidase reaction product export Hesperetin 3-O-Sulfate, no gene assigned.
- H+ [extracellular] + Hesperetin 7-O-Glucuronide 3-Sulfate [extracellular] -> H+ [cytoplasm] + Hesperetin 7-O-Glucuronide 3-Sulfate [cytoplasm]. Glucuronate transport in via proton symport Hesperetin 7-O-Glucuronide 3-Sulfate, no gene assigned.
- Hesperetin 7-O-Sulfate [cytoplasm] -> Hesperetin 7-O-Sulfate [extracellular]. beta-glucuronidase reaction product export Hesperetin 7-O-Sulfate, no gene assigned.
- Hesperetin [cytoplasm] -> Hesperetin [extracellular]. beta-glucuronidase reaction product export Hesperetin, no gene assigned.
- H+ [extracellular] + ibuprofen acyl glucuronide [extracellular] -> H+ [cytoplasm] + ibuprofen acyl glucuronide [cytoplasm]. Glucuronate transport in via proton symport ibuprofen acyl glucuronide, no gene assigned.
- ibuprofen-S [cytoplasm] -> ibuprofen-S [extracellular]. beta-glucuronidase reaction product export ibuprofen-S, no gene assigned.
- ATP [cytoplasm] + H2O [cytoplasm] + L-isoleucine [extracellular] -> ADP [cytoplasm] + H+ [cytoplasm] + L-isoleucine [cytoplasm] + phosphate [cytoplasm]. L-isoleucine transport via ABC system, encoded by 525361.3.1756_22.peg or 525361.3.1757_23.peg or 525361.3.1758_26.peg or 525361.3.1759_25.peg or 525361.3.1760_24.peg.
- H+ [extracellular] + L-isoleucine [extracellular] <-> H+ [cytoplasm] + L-isoleucine [cytoplasm]. L-isoleucine reversible transport via proton symport, encoded by 525361.3.peg.1006 or 525361.3.peg.2104.
- L-isoleucine [extracellular] + Sodium [extracellular] -> L-isoleucine [cytoplasm] + Sodium [cytoplasm]. Transport of L-Isoleucine  via Sodium Symport, encoded by 525361.3.1006_27.peg or 525361.3.2104_27.peg.
- H+ [extracellular] + Indomethacin Glucuronide [extracellular] -> H+ [cytoplasm] + Indomethacin Glucuronide [cytoplasm]. Glucuronate transport in via proton symport Indomethacin Glucuronide, no gene assigned.
- Indomethacin [cytoplasm] -> Indomethacin [extracellular]. beta-glucuronidase reaction product export Indomethacin, no gene assigned.
- H+ [extracellular] + Indole [extracellular] <-> H+ [cytoplasm] + Indole [cytoplasm]. Indole transport via proton symport, reversible, no gene assigned.
- H+ [extracellular] + myo-inositol [extracellular] <-> H+ [cytoplasm] + myo-inositol [cytoplasm]. Transport of Inositol via Proton Symport (EC 2.6.1.42), encoded by 525361.3.peg.1309 or 525361.3.peg.2909.
- ATP [cytoplasm] + H2O [cytoplasm] + Chicory inulin [extracellular] -> ADP [cytoplasm] + H+ [cytoplasm] + Chicory inulin [cytoplasm] + phosphate [cytoplasm]. Inulin import through ABC transport system, no gene assigned.
- H+ [extracellular] + Indanyl Glucuronide M1 [extracellular] -> H+ [cytoplasm] + Indanyl Glucuronide M1 [cytoplasm]. Glucuronate transport in via proton symport Indanyl Glucuronide M1, no gene assigned.
- Indinavir [cytoplasm] -> Indinavir [extracellular]. beta-glucuronidase reaction product export Indinavir, no gene assigned.
- ATP [cytoplasm] + H2O [cytoplasm] + Isethionic acid [extracellular] -> ADP [cytoplasm] + H+ [cytoplasm] + Isethionic acid [cytoplasm] + phosphate [cytoplasm]. isethionate transport via ABC system, encoded by 525361.3.peg.2574 and 525361.3.peg.2575.
- H+ [extracellular] + Isosorbide 5-Mononitrate 2-Beta-D-Glucuronide [extracellular] -> H+ [cytoplasm] + Isosorbide 5-Mononitrate 2-Beta-D-Glucuronide [cytoplasm]. Glucuronate transport in via proton symport Isosorbide 5-Mononitrate 2-Beta-D-Glucuronide, no gene assigned.
- Isosorbide 5-Mononitrate [cytoplasm] -> Isosorbide 5-Mononitrate [extracellular]. beta-glucuronidase reaction product export Isosorbide 5-Mononitrate, no gene assigned.
- H+ [extracellular] + Ketoprofen Glucuronide [extracellular] -> H+ [cytoplasm] + Ketoprofen Glucuronide [cytoplasm]. Glucuronate transport in via proton symport Ketoprofen Glucuronide, no gene assigned.
- Ketoprofen (2-(3-Benzoylphenyl)Propionic Acid) [cytoplasm] -> Ketoprofen (2-(3-Benzoylphenyl)Propionic Acid) [extracellular]. beta-glucuronidase reaction product export Ketoprofen (2-(3-Benzoylphenyl)Propionic Acid), no gene assigned.
- Lactose [extracellular] + Phosphoenolpyruvate [cytoplasm] -> Lactose 6-phosphate [cytoplasm] + Pyruvate [cytoplasm]. Lactose transport via PEP:Pyr PTS (EC 2.8.3.1), encoded by (525361.3.peg.1769 and 525361.3.peg.1771) or (525361.3.peg.2166 and 525361.3.peg.2168) or (525361.3.peg.2889 and 525361.3.peg.2891).
- L-cysteate(1-) [extracellular] + ATP [cytoplasm] + H2O [cytoplasm] -> L-cysteate(1-) [cytoplasm] + ADP [cytoplasm] + H+ [cytoplasm] + phosphate [cytoplasm]. L-cysteate transport via ABC system, encoded by 525361.3.peg.2574 and 525361.3.peg.2575.
- ATP [cytoplasm] + H2O [cytoplasm] + L-leucine [extracellular] -> ADP [cytoplasm] + H+ [cytoplasm] + L-leucine [cytoplasm] + phosphate [cytoplasm]. L-leucine transport via ABC system, encoded by 525361.3.1756_22.peg or 525361.3.1757_23.peg or 525361.3.1758_26.peg or 525361.3.1759_25.peg or 525361.3.1760_24.peg.
- H+ [extracellular] + L-leucine [extracellular] <-> H+ [cytoplasm] + L-leucine [cytoplasm]. L-leucine reversible transport via proton symport, encoded by 525361.3.peg.1006 or 525361.3.peg.2104.
- L-leucine [extracellular] + Sodium [extracellular] -> L-leucine [cytoplasm] + Sodium [cytoplasm]. Transport of L-Leucine via Sodium Symport, encoded by 525361.3.1006_27.peg or 525361.3.2104_27.peg.
- Losartan-E3174/ losartan-M6 [cytoplasm] -> Losartan-E3174/ losartan-M6 [extracellular]. beta-glucuronidase reaction product export Losartan-E3174/ losartan-M6, no gene assigned.
- H+ [extracellular] + Losartan-N1-glucuronide [extracellular] -> H+ [cytoplasm] + Losartan-N1-glucuronide [cytoplasm]. Glucuronate transport in via proton symport Losartan-N1-glucuronide, no gene assigned.
- H+ [extracellular] + Losartan-M4 (glucuronide derivative) [extracellular] -> H+ [cytoplasm] + Losartan-M4 (glucuronide derivative) [cytoplasm]. Glucuronate transport in via proton symport Losartan-M4 (glucuronide derivative), no gene assigned.
- H+ [extracellular] + Losartan-N2-glucuronide / Losartan-M7 [extracellular] -> H+ [cytoplasm] + Losartan-N2-glucuronide / Losartan-M7 [cytoplasm]. Glucuronate transport in via proton symport Losartan-N2-glucuronide / Losartan-M7, no gene assigned.
- Losartan [cytoplasm] -> Losartan [extracellular]. beta-glucuronidase reaction product export Losartan, no gene assigned.
- H+ [extracellular] + L-lysine [extracellular] <-> H+ [cytoplasm] + L-lysine [cytoplasm]. L-lysine reversible transport via proton symport, encoded by 525361.3.1016_25.peg or 525361.3.1017_23_24.peg or 525361.3.1017_23_24.peg.
- ATP [cytoplasm] + H2O [cytoplasm] + Maltohexaose [extracellular] -> ADP [cytoplasm] + H+ [cytoplasm] + Maltohexaose [cytoplasm] + phosphate [cytoplasm]. maltohexaose transport via ABC system, encoded by 525361.3.peg.915.
- ATP [cytoplasm] + H2O [cytoplasm] + maltotriose [extracellular] -> ADP [cytoplasm] + H+ [cytoplasm] + maltotriose [cytoplasm] + phosphate [cytoplasm]. Maltotriose transport via ABC system (EC 3.6.3), encoded by 525361.3.peg.915.
- ATP [cytoplasm] + H2O [cytoplasm] + Maltose [extracellular] -> ADP [cytoplasm] + H+ [cytoplasm] + Maltose [cytoplasm] + phosphate [cytoplasm]. maltose transport via ABC system (EC 3.6.3.19), encoded by 525361.3.peg.2892 or 525361.3.peg.915 or 525361.3.peg.915.
- Maltose [extracellular] + Phosphoenolpyruvate [cytoplasm] -> Maltose 6-phosphate [cytoplasm] + Pyruvate [cytoplasm]. maltose transport via PEP:Pyr PTS, encoded by (525361.3.peg.1988 and 525361.3.peg.760) or (525361.3.peg.2006 and 525361.3.peg.760).
- ATP [cytoplasm] + H2O [cytoplasm] + mannotriose (beta-1,4) [extracellular] -> ADP [cytoplasm] + H+ [cytoplasm] + mannotriose (beta-1,4) [cytoplasm] + phosphate [cytoplasm]. mannotriose transport via ABC transporter, no gene assigned.
- D-Mannose [extracellular] + Phosphoenolpyruvate [cytoplasm] -> D-Mannose 6-phosphate [cytoplasm] + Pyruvate [cytoplasm]. D-mannose transport via PEP:Pyr PTS, encoded by (525361.3.peg.1024 and 525361.3.peg.1025 and 525361.3.peg.1026 and 525361.3.peg.760) or (525361.3.peg.1084 and 525361.3.peg.760) or (525361.3.peg.1084 and 525361.3.peg.760) or (525361.3.peg.1154 and 525361.3.peg.760) or (525361.3.peg.1154 and 525361.3.peg.760) or (525361.3.peg.1781 and 525361.3.peg.760) or (525361.3.peg.1781 and 525361.3.peg.760) or (525361.3.peg.1781 and 525361.3.peg.760) or (525361.3.peg.1787 and 525361.3.peg.1789 and 525361.3.peg.760) or (525361.3.peg.1958 and 525361.3.peg.760) or (525361.3.peg.1958 and 525361.3.peg.760) or (525361.3.peg.2038 and 525361.3.peg.760).
- H+ [extracellular] + Midazolam-Glucuronide [extracellular] -> H+ [cytoplasm] + Midazolam-Glucuronide [cytoplasm]. Glucuronate transport in via proton symport Midazolam-glucuronide, no gene assigned.
- H+ [extracellular] + Midazolam Glucuronide [extracellular] -> H+ [cytoplasm] + Midazolam Glucuronide [cytoplasm]. Glucuronate transport in via proton symport Midazolam Glucuronide, no gene assigned.
- Midazolam [cytoplasm] -> Midazolam [extracellular]. beta-glucuronidase reaction product export Midazolam, no gene assigned.
- H+ [extracellular] + Melibiose [extracellular] <-> H+ [cytoplasm] + Melibiose [cytoplasm]. Melibiose transport in via symport, reversible, encoded by 525361.3.peg.809.
- ATP [cytoplasm] + H2O [cytoplasm] + L-methionyl-L-alanine [extracellular] -> ADP [cytoplasm] + H+ [cytoplasm] + L-methionyl-L-alanine [cytoplasm] + phosphate [cytoplasm]. L-methionyl-L-alanine transport via ABC system, encoded by 525361.3.peg.1059 or 525361.3.peg.1367 or 525361.3.peg.1447 or 525361.3.peg.171 or 525361.3.peg.1803 or (525361.3.peg.2385 and 525361.3.peg.2387 and 525361.3.peg.2388 and 525361.3.peg.2389) or (525361.3.peg.2505 and 525361.3.peg.2507 and 525361.3.peg.2509 and 525361.3.peg.2510) or (525361.3.peg.592 and 525361.3.peg.593 and 525361.3.peg.595 and 525361.3.peg.596).
- ATP [cytoplasm] + H2O [cytoplasm] + D-Methionine [extracellular] -> ADP [cytoplasm] + H+ [cytoplasm] + D-Methionine [cytoplasm] + phosphate [cytoplasm]. D-methionine transport via ABC system, encoded by 525361.3.peg.144 and 525361.3.peg.145 and 525361.3.peg.147 and 525361.3.peg.1681 and 525361.3.peg.2042.
- ATP [cytoplasm] + H2O [cytoplasm] + L-Methionine Sulfoxide [extracellular] -> ADP [cytoplasm] + H+ [cytoplasm] + L-Methionine Sulfoxide [cytoplasm] + phosphate [cytoplasm]. L-methionine S-oxide transport via ABC system, encoded by 525361.3.peg.144 and 525361.3.peg.145 and 525361.3.peg.147 and 525361.3.peg.1681 and 525361.3.peg.2042.
- ATP [cytoplasm] + H2O [cytoplasm] + L-methionine-R-sulfoxide [extracellular] -> ADP [cytoplasm] + H+ [cytoplasm] + L-methionine-R-sulfoxide [cytoplasm] + phosphate [cytoplasm]. L-methionine R-oxide transport via ABC system, encoded by 525361.3.peg.144 and 525361.3.peg.145 and 525361.3.peg.147 and 525361.3.peg.1681 and 525361.3.peg.2042.
- ATP [cytoplasm] + H2O [cytoplasm] + L-methionine [extracellular] -> ADP [cytoplasm] + H+ [cytoplasm] + L-methionine [cytoplasm] + phosphate [cytoplasm]. L-methionine transport via ABC system, encoded by 525361.3.144_25.peg or 525361.3.145_25.peg or 525361.3.146_23.peg or 525361.3.147_24.peg or 525361.3.1681_25.peg or 525361.3.1967_26.peg or 525361.3.1968_27.peg or 525361.3.1969_28.peg or 525361.3.2042_25.peg or 525361.3.2206_23.peg.
- H+ [extracellular] + Misonidazole Glucuronide [extracellular] -> H+ [cytoplasm] + Misonidazole Glucuronide [cytoplasm]. Glucuronate transport in via proton symport Misonidazole Glucuronide, no gene assigned.
- Misonidazole [cytoplasm] -> Misonidazole [extracellular]. beta-glucuronidase reaction product export Misonidazole, no gene assigned.